A KEGG organism pathway
Organism: Mycobacterium tuberculosis Haarlem/NITR202 (Prokaryotes > Bacteria > Actinomycetota > Mycobacterium)
Derived from the reference map by orthology, which does not show that the pathway is active here.

[Reactions]
di-trans,poly-cis-Undecaprenyl diphosphate => di-trans,poly-cis-Undecaprenyl phosphate. di-trans,poly-cis-Undecaprenyl diphosphate + H2O <=> di-trans,poly-cis-Undecaprenyl phosphate + Orthophosphate (R05627, EC 3.6.1.27). Catalysed by undecaprenyl-diphosphatase: I917_15010.
UDP-N-acetyl-D-glucosamine + di-trans,poly-cis-Undecaprenyl phosphate => N-Acetyl-alpha-D-glucosaminyl-diphospho-ditrans,octacis-undecaprenol. UDP-N-acetyl-D-glucosamine + di-trans,poly-cis-Undecaprenyl phosphate <=> N-Acetyl-alpha-D-glucosaminyl-diphospho-ditrans,octacis-undecaprenol + UMP (R12859, EC 2.7.8.33). Catalysed by UDP-GlcNAc:undecaprenyl-phosphate/decaprenyl-phosphate GlcNAc-1-phosphate transferase: I917_09275.

The pathway described above: Teichoic acid biosynthesis - Mycobacterium tuberculosis Haarlem/NITR202
KEGG pathway mtuh00552
Class: Metabolism > Glycan biosynthesis and metabolism
